iMM904 (cselig/COBRApy_tools): GlycolysisGluconeogenesis
Organism: Saccharomyces cerevisiae S288C
22 reactions and 29 genes.

1. enolase (ENO), EC 4.2.1.11
   D Glycerate 2 phosphate <-> H2O + Phosphoenolpyruvate  (cytosol)
   Genes: ERR2 or ENO1 or ENO2 or ERR1 or ERR3

2. pyruvate kinase (PYK), EC 2.7.1.40
   ADP + H + Phosphoenolpyruvate -> ATP + Pyruvate  (cytosol)
   Genes: CDC19 or PYK2

3. D Fructose 1 phosphate D glyceraldehyde 3 phosphate lyase (FBA2), EC 4.1.2.13
   D Fructose 1 phosphate <-> Dihydroxyacetone phosphate + D Glyceraldehyde  (cytosol)
   Genes: FBA1

4. fructose bisphosphate aldolase (FBA), EC 4.1.2.13
   D Fructose 1 6 bisphosphate <-> Dihydroxyacetone phosphate + Glyceraldehyde 3 phosphate  (cytosol)
   Genes: FBA1

5. Sedoheptulose 1 7 bisphosphate D glyceraldehyde 3 phosphate lyase (FBA3), EC 4.1.2.13
   Sedoheptulose 1 7 bisphosphate <-> Dihydroxyacetone phosphate + D Erythrose 4 phosphate  (cytosol)
   Genes: FBA1

6. triose phosphate isomerase (TPI), EC 5.3.1.1
   Dihydroxyacetone phosphate <-> Glyceraldehyde 3 phosphate  (cytosol)
   Genes: TPI1

7. glyceraldehyde 3 phosphate dehydrogenase (GAPD), EC 1.2.1.12
   Glyceraldehyde 3 phosphate + NAD+ + Phosphate <-> 3 Phospho D glyceroyl phosphate + H + Nicotinamide adenine dinucleotide reduced  (cytosol)
   Genes: TDH1 or TDH2 or TDH3

8. Diphosphoglyceromutase (DPGM), EC 5.4.2.4
   3 Phospho D glyceroyl phosphate <-> 2 3 Disphospho D glycerate + H  (cytosol)
   Genes: GPM1

9. phosphoglycerate kinase (PGK), EC 2.7.2.3
   3 Phospho D glycerate + ATP <-> 3 Phospho D glyceroyl phosphate + ADP  (cytosol)
   Genes: PGK1

10. Glucokinase (GLUK), EC 2.7.1.2
   ATP + D Glucose -> ADP + beta D glucose 6 phosphate + H  (cytosol)
   Genes: GLK1

11. Glucose 6 phosphate isomerase (G6PI), EC 5.3.1.9
   D Glucose 6 phosphate <-> beta D glucose 6 phosphate  (cytosol)
   Genes: PGI1

12. Glucose 6 phosphate isomerase (G6PI3), EC 5.3.1.9
   beta D glucose 6 phosphate <-> D Fructose 6 phosphate  (cytosol)
   Genes: PGI1

13. phosphofructokinase (PFK), EC 2.7.1.11
   ATP + D Fructose 6 phosphate -> ADP + D Fructose 1 6 bisphosphate + H  (cytosol)
   Genes: PFK1 and PFK2

14. glucose 6 phosphate isomerase (PGI), EC 5.3.1.9
   D Glucose 6 phosphate <-> D Fructose 6 phosphate  (cytosol)
   Genes: PGI1

15. hexokinase D glucoseATP (HEX1), EC 2.7.1.1
   ATP + D Glucose -> ADP + D Glucose 6 phosphate + H  (cytosol)
   Genes: HXK1 or HXK2 or GLK1

16. hexokinase D mannoseATP (HEX4), EC 2.7.1.7
   ATP + D Mannose -> ADP + H + D Mannose 6 phosphate  (cytosol)
   Genes: HXK1 or HXK2

17. hexokinase D fructoseATP (HEX7), EC 2.7.1.1
   ATP + D Fructose -> ADP + D Fructose 6 phosphate + H  (cytosol)
   Genes: HXK1 or HXK2

18. pyruvate dehydrogenase dihydrolipoamide dehydrogenase (PDHcm), EC 1.8.1.4
   Dihydrolipoamide + NAD+ -> H + Lipoamide + Nicotinamide adenine dinucleotide reduced  (mitochondria)
   Genes: KGD1 and KGD2 and LPD1

19. pyruvate dehydrogenase (PDHm), EC 1.2.4.1
   CoA + NAD+ + Pyruvate -> Acetyl CoA + CO2 + Nicotinamide adenine dinucleotide reduced  (mitochondria)
   Genes: (PDB1 and PDA1) and LAT1 and LPD1 and PDX1

20. Phosphofructokinase (PFK_2), EC 2.7.1.11
   ATP + D Tagatose 6 phosphate -> ADP + H + D Tagatose 1 6 biphosphate  (cytosol)
   Genes: PFK1 and PFK2

21. phosphofructokinase s7p (PFK_3), EC 2.7.1.11
   ATP + Sedoheptulose 7 phosphate -> ADP + H + Sedoheptulose 1 7 bisphosphate  (cytosol)
   Genes: PFK1 and PFK2

22. phosphoglycerate mutase (PGM), EC 5.4.2.1
   D Glycerate 2 phosphate <-> 3 Phospho D glycerate  (cytosol)
   Genes: GPM1 or GPM2 or GPM3

Genes: GPM1, ERR2, ENO1, ENO2, ERR1, ERR3, FBA1, PGI1, TDH1, TDH2, TDH3, GLK1, HXK1, HXK2, KGD1, KGD2, LPD1, PDB1, PDA1, LAT1, PDX1, PFK1, PFK2, PGK1, GPM2, GPM3, CDC19, PYK2, TPI1